Pyruvate metabolism in Holdemania filiformis DSM 12042
Subsystem of . (ModelSEED/MicrobiomeNotebooks), a genome-scale metabolic model of Holdemania filiformis DSM 12042. It holds 9 reactions and 8 genes.
The model file names no subsystems; reactions are grouped by the subsystem or pathway that their identifiers have in BiGG, VMH, KEGG or MetaCyc, so a group may be only a fragment of its pathway.

1. (S)-Lactate:ferricytochrome-c 2-oxidoreductase (rxn00145_c0), EC 1.1.2.3
   2 Cytochrome c3+ + L-Lactate ⇌ Pyruvate + 2 H+ + 2 Cytochrome c2+  (cytosol)
   Genes: DKNBGD_14030

2. ATP:pyruvate,phosphate phosphotransferase (rxn00151_c0), EC 2.7.9.1
   ATP + Phosphate + Pyruvate → PPi + AMP + Phosphoenolpyruvate + 2 H+  (cytosol)
   Genes: DKNBGD_09215

3. phosphate:oxaloacetate carboxy-lyase (adding phosphate;phosphoenolpyruvate-forming) (rxn00251_c0), EC 4.1.1.31
   H2O + CO2 + Phosphoenolpyruvate → Phosphate + Oxaloacetate + H+  (cytosol)

4. Acetyl-CoA:formate C-acetyltransferase (rxn00157_c0), EC 2.3.1.54
   CoA + Pyruvate → Acetyl-CoA + Formate  (cytosol)
   Genes: DKNBGD_13555 or DKNBGD_13565

5. (R)-Lactaldehyde:NAD+ oxidoreductase (rxn01831_c0), EC 1.1.1.21, 1.1.1.78, 1.1.1.79
   NAD + D-Lactaldehyde ⇌ NADH + H+ + 2-Oxopropanal  (cytosol)
   Genes: DKNBGD_03835 or DKNBGD_03835

6. (R)-S-Lactoylglutathione methylglyoxal-lyase (isomerizing) (rxn01834_c0), EC 4.4.1.5
   (R)-S-Lactoylglutathione ⇌ GSH + 2-Oxopropanal  (cytosol)
   Genes: DKNBGD_14060

7. (S)-malate:NAD+ oxidoreductase (decarboxylating) (rxn00159_c0), EC 1.1.1.38, 1.1.1.39
   NAD + L-Malate → NADH + CO2 + Pyruvate  (cytosol)
   Genes: DKNBGD_14310

8. Acetyl phosphate phosphohydrolase (rxn00227_c0), EC 3.6.1.7
   H2O + Acetylphosphate → Phosphate + Acetate + H+  (cytosol)
   Genes: DKNBGD_05095

9. (S)-Malate:NADP+ oxidoreductase(oxaloacetate-decarboxylating) (rxn00161_c0), EC 1.1.1.40
   NADP + L-Malate → NADPH + CO2 + Pyruvate  (cytosol)
   Genes: DKNBGD_14310